The modle of strain K12 (y1zh2/the-GEM-of-Kosakonia): Transport, ABC system
Organism: an organism or community that the file does not name
11 reactions and 18 genes.
The model file names no subsystems; reactions are grouped by the subsystem or pathway that their identifiers have in BiGG, VMH, KEGG or MetaCyc, so a group may be only a fragment of its pathway.

1. GABA transport via ABC system  periplasm (4ABUTabcpp)
   4-Aminobutanoate [periplasm] + ATP [cytosol] + H2O [cytosol] => 4-Aminobutanoate [cytosol] + ADP [cytosol] + H+ [cytosol] + Phosphate [cytosol]
   Genes: orf03987 and orf04107

2. L Alaninylglutamate  LalaLglu  transport via ABC system  periplasm (ALAGLUabcpp)
   L-alanine-L-glutamate [periplasm] + ATP [cytosol] + H2O [cytosol] => L-alanine-L-glutamate [cytosol] + ADP [cytosol] + H+ [cytosol] + Phosphate [cytosol]
   Genes: (orf00047 and orf03429 and orf03430 and orf03433) or (orf00043 and orf00047 and orf03429 and orf03430 and orf03433)

3. Carnosine transport via ABC system  periplasm (CARNabcpp)
   ATP [cytosol] + L-Carnosine [periplasm] + H2O [cytosol] => ADP [cytosol] + L-Carnosine [cytosol] + H+ [cytosol] + Phosphate [cytosol]
   Genes: (orf00047 and orf03429 and orf03430 and orf03433) or (orf00043 and orf00047 and orf03429 and orf03430 and orf03433)

4. Choline sulfate ABC transporter (CHOLSabc)
   ATP [cytosol] + Choline sulfate [periplasm] + H2O [cytosol] => ADP [cytosol] + Choline sulfate [cytosol] + H+ [cytosol] + Phosphate [cytosol]
   Genes: (orf02373 and orf02375 and orf02377) or (orf02375 and orf02376 and orf02377)
   MetaNetX MNXR96706

5. D lysine transport via ABC system  periplasm (DLYSabcpp)
   ATP [cytosol] + H2O [cytosol] + D-Lysine [periplasm] => ADP [cytosol] + H+ [cytosol] + D-Lysine [cytosol] + Phosphate [cytosol]
   Genes: orf01471 or orf02562

6. L Glycinilglycine  Gly Gly  transport via ABC system  periplasm (GLYGLYabcpp)
   ATP [cytosol] + Glycylglycine [periplasm] + H2O [cytosol] => ADP [cytosol] + Glycylglycine [cytosol] + H+ [cytosol] + Phosphate [cytosol]
   Genes: (orf00047 and orf03429 and orf03430 and orf03433) or (orf00043 and orf00047 and orf03429 and orf03430 and orf03433)

7. L leucylleucine  leuleu  transport via ABC system  periplasm (LEULEUabcpp)
   ATP [cytosol] + H2O [cytosol] + Leucylleucine [periplasm] => ADP [cytosol] + H+ [cytosol] + Leucylleucine [cytosol] + Phosphate [cytosol]
   Genes: (orf00047 and orf03429 and orf03430 and orf03433) or (orf00043 and orf00047 and orf03429 and orf03430 and orf03433)

8. Phenylacetaldehyde transport via ABC system  periplasm (PACALtabcpp)
   ATP [cytosol] + H2O [cytosol] + Phenylacetaldehyde [periplasm] => ADP [cytosol] + H+ [cytosol] + Phenylacetaldehyde [cytosol] + Phosphate [cytosol]
   Genes: orf03275

9. Phenyl ethylamine transport via ABC system  periplasm (PEAtabcpp)
   ATP [cytosol] + H2O [cytosol] + Phenethylamine [periplasm] => ADP [cytosol] + H+ [cytosol] + Phenethylamine [cytosol] + Phosphate [cytosol]
   Genes: orf03275

10. Siroheme transport via ABC system  periplasm to cytosol (SHEME2abcpp)
   ATP [cytosol] + H2O [cytosol] + Siroheme [periplasm] => ADP [cytosol] + H+ [cytosol] + Phosphate [cytosol] + Siroheme [cytosol]
   Genes: orf03385 and orf03386 and orf03387

11. Urea transport via ABC system (periplasm) (UREAabcpp)
   ATP [cytosol] + H2O [cytosol] + Urea [periplasm] => ADP [cytosol] + H+ [cytosol] + Phosphate [cytosol] + Urea [cytosol]
   Genes: orf02996
   Rhea 32803, 32804; MetaNetX MNXR105155

Genes: orf03987, orf04107, orf00047, orf03429, orf03430, orf03433, orf00043, orf02373, orf02375, orf02377, orf02376, orf01471, orf02562, orf03275, orf03385, orf03386, orf03387, orf02996